One subsystem of allOutput (diCenzo-GC/S_meliloti_pSymA_swapping), a genome-scale metabolic model of an organism or community that the file does not name: 7 reactions and 9 genes.
The model file names no subsystems; reactions are grouped by the subsystem or pathway that their identifiers have in BiGG, VMH, KEGG or MetaCyc, so a group may be only a fragment of its pathway.

reaction | equation | compartment | EC | gene rule | PMID
4-oxalocrotonate tautomerase | 2-Hydroxymuconate → 4-Oxalocrotonate | cytosol | 5.3.2.-, 5.3.2.6 | Annotation_Ak83.CDS.9445 | -
Protocatechuate:oxygen 3,4-oxidoreductase (decyclizing) | O2 + Protocatechuate → 2 H+ + 3-Carboxy-cis,cis-muconate | cytosol | 1.13.11.3 | Annotation_Ak83.CDS.9732 and Annotation_Ak83.CDS.9733 | -
2-Carboxy-2,5-dihydro-5-oxofuran-2-acetate lyase (decyclizing) | 4-Carboxymuconolactone ⇌ H+ + 3-Carboxy-cis,cis-muconate | cytosol | 5.5.1.2 | Annotation_Ak83.CDS.9734 | -
(S)-3-Hydroxybutanoyl-CoA:NADP+ oxidoreductase | NADP + (S)-3-Hydroxybutyryl-CoA ⇌ NADPH + H+ + Acetoacetyl-CoA | cytosol | 1.1.1.157 | Annotation_Ak83.CDS.13508 | -
4-Carboxymuconolactone carboxy-lyase | H+ + 4-Carboxymuconolactone → CO2 + 3-oxoadipate-enol-lactone | cytosol | 4.1.1.44 | Annotation_Ak83.CDS.9731 | -
4-Carboxymethylbut-3-en-4-olide enol-lactonohydrolase | H2O + 3-oxoadipate-enol-lactone → H+ + 3-Oxoadipate | cytosol | 3.1.1.24 | Annotation_Ak83.CDS.9730 | -
Succinyl-CoA:3-oxoadipate CoA-transferase | Succinyl-CoA + 3-Oxoadipate ⇌ Succinate + 3-Oxoadipyl-CoA | cytosol | 2.8.3.6 | Annotation_Ak83.CDS.9721 and Annotation_Ak83.CDS.9720 | -

Genes: Annotation_Ak83.CDS.9721, Annotation_Ak83.CDS.9720, Annotation_Ak83.CDS.9445, Annotation_Ak83.CDS.9732, Annotation_Ak83.CDS.9733, Annotation_Ak83.CDS.13508, Annotation_Ak83.CDS.9730, Annotation_Ak83.CDS.9734, Annotation_Ak83.CDS.9731

Subsystem: Benzoate degradation